One subsystem of Generated from BioCyc Pathway/Genome Database (SystemsBioinformatics/pub-data), a genome-scale metabolic model of Pseudomonas putida KT2440: 5 reactions and 2 genes.

1. ATP:cob(I)alamin Co-beta-adenosyltransferase
   cob(I)alamin-[corrinoid adenosyltranferase] + ATP → adenosylcob(III)alamin-[corrinoid adenosyltranferase] + triphosphate  (CCO-CYTOSOL)
   Genes: (PP_1349) or (PP_1672)
   Note: BIOCYC: COBALADENOSYLTRANS-RXN

2. RXN-19366
   adenosylcob(III)alamin-[corrinoid adenosyltranferase] → a + adenosylcobalamin  (CCO-CYTOSOL)
   Genes: (PP_1349) or (PP_1672)
   Note: BIOCYC: RXN-19366

3. RXN-19340
   cob(II)alamin + a → cob(II)alamin-[corrinoid adenosyltranferase]  (CCO-CYTOSOL)
   Genes: (PP_1349) or (PP_1672)
   Note: BIOCYC: RXN-19340

4. RXN-19334
   2 cob(II)alamin-[corrinoid adenosyltranferase] + a [reduced flavoprotein] → an [oxidized flavoprotein] + 2 cob(I)alamin-[corrinoid adenosyltranferase] + 2 H+  (CCO-CYTOSOL)
   Note: BIOCYC: RXN-19334

5. RXN-19341
   2 cob(I)alamin + an [oxidized flavoprotein] + 2 H+ → 2 cob(II)alamin + a [reduced flavoprotein]  (CCO-CYTOSOL)
   Note: BIOCYC: RXN-19341

Subsystem: adenosylcobalamin salvage from cobalamin